SRR9206459.asm1 (Gibbons-Lab/2021_microbiome_course_data): Inorganic Ion Transport and Metabolism
Organism: an organism or community that the file does not name
50 reactions and 35 genes.
The model file names no subsystems; reactions are grouped by the subsystem or pathway that their identifiers have in BiGG, VMH, KEGG or MetaCyc, so a group may be only a fragment of its pathway.

reaction | equation | compartment | EC | gene rule | PMID
Calcium / sodium antiporter (1:1) | Calcium [cytosol] + Sodium [periplasm] ⇌ Calcium [periplasm] + Sodium [cytosol] | several | - | k141_2_58 | -
Iron (II) transport via ABC system (periplasm) | ATP [cytosol] + Fe2+ [periplasm] + H2O [cytosol] → ADP [cytosol] + Fe2+ [cytosol] + H+ [cytosol] + Phosphate [cytosol] | several | - | k141_55_44 or (k141_47_143 and k141_48_260) | -
Ferroxidase | 4 Fe2+ + 4 H+ + O2 → 4 Iron (Fe3+) + 2 H2O | cytosol | 1.16.3.1 | k141_48_496 | -
Iron (II) transport in via proton symport (periplasm) | Fe2+ [periplasm] + H+ [periplasm] → Fe2+ [cytosol] + H+ [cytosol] | several | - | k141_16_2 | -
Iron (+2) transport in via permease (no H+) | Fe2+ [periplasm] → Fe2+ [cytosol] | several | - | k141_2_57 | -
Iron transport from ferric-dicitrate via ABC system (periplasm) | ATP [cytosol] + Fe(III)dicitrate [periplasm] + H2O [cytosol] → ADP [cytosol] + 2 Citrate [cytosol] + Iron (Fe3+) [cytosol] + H+ [cytosol] + Phosphate [cytosol] | several | - | k141_50_194 or (k141_48_259 and k141_48_260) | -
Fe-enterobactin transport via ABC system (periplasm) | ATP [cytosol] + Fe-enterobactin [periplasm] + H2O [cytosol] → ADP [cytosol] + Fe-enterobactin [cytosol] + H+ [cytosol] + Phosphate [cytosol] | several | 3.6.3.34 | k141_48_259 and k141_48_260 | -
Fe-enterobactin reduction (Fe(III)-unloading) | 2 Fe-enterobactin + Reduced FMN → 2 Enterochelin + 2 Fe2+ + FMN C17H19N4O9P + 2 H+ | cytosol | - | - | -
Enterochelin transport (secretion periplasm) | Enterochelin [periplasm] + H+ [periplasm] → Enterochelin [extracellular space] + H+ [cytosol] | several | - | - | -
Ferroxidase | 4 Fe2+ + 4 H+ + O2 → 4 Iron (Fe3+) + 2 H2O | periplasm | 1.16.3.1 | - | -
Iron (III) transport via ABC system (periplasm to cytoplasm) | ATP [cytosol] + Iron (Fe3+) [periplasm] + H2O [cytosol] → ADP [cytosol] + Iron (Fe3+) [cytosol] + H+ [cytosol] + Phosphate [cytosol] | several | 3.6.3.30 | k141_47_46 or (k141_47_46 and k141_50_194) | -
Mercury (Hg+2) ABC transporter (periplasm) | ATP [cytosol] + H2O [cytosol] + Mercury charged 2 [cytosol] → ADP [cytosol] + H+ [cytosol] + Mercury charged 2 [periplasm] + Phosphate [cytosol] | several | - | k141_40_93 or k141_48_417 | -
Magnesium (+2) transport in via diffusion | Magnesium [periplasm] → Magnesium [cytosol] | several | - | k141_50_34 | -
Magnesium (Mg+2) ABC transporter (ubtake, periplasm) | ATP [cytosol] + H2O [cytosol] + Magnesium [periplasm] → ADP [cytosol] + H+ [cytosol] + Magnesium [cytosol] + Phosphate [cytosol] | several | 3.6.3.2 | k141_14_86 or k141_2_214 | -
Nitrious oxide transport (diffusion) | Nitrous oxide [periplasm] ⇌ Nitrous oxide [cytosol] | several | - | none (spontaneous) | -
Sodium proton antiporter (H:NA is 2) (periplasm) | 2 H+ [periplasm] + Sodium [cytosol] → 2 H+ [cytosol] + Sodium [periplasm] | several | - | k141_2_180 | -
Sodium transport out via proton antiport (cytoplasm to periplasm) | H+ [periplasm] + Sodium [cytosol] → H+ [cytosol] + Sodium [periplasm] | several | - | k141_2_143 or k141_60_42 | -
Ammonia reversible transport (periplasm) | Ammonium [periplasm] ⇌ Ammonium [cytosol] | several | - | none (spontaneous) | -
O2 transport via diffusion (periplasm) | O2 [periplasm] ⇌ O2 [cytosol] | several | - | none (spontaneous) | -
Salmochelin S4 Fe III transport via ABC system periplasm | ATP [cytosol] + H2O [cytosol] + Salmochelin-S4-Fe-III [periplasm] → ADP [cytosol] + H+ [cytosol] + Phosphate [cytosol] + Salmochelin-S4-Fe-III [cytosol] | several | - | k141_48_259 and k141_48_260 | -
Salmochelin S4 Fe III reduction Fe III unloading | Reduced FMN + 2 Salmochelin-S4-Fe-III → 2 Fe2+ + FMN C17H19N4O9P + 4 H+ + 2 Salmochelin-S4 | cytosol | - | - | -
Salmochelin S4 transport secretion periplasm | H+ [periplasm] + Salmochelin-S4 [periplasm] → H+ [cytosol] + Salmochelin-S4 [extracellular space] | several | - | - | -
Sulfate transport in via proton symport (periplasm to cytoplasm) | H+ [periplasm] + Sulfate [periplasm] → H+ [cytosol] + Sulfate [cytosol] | several | - | k141_60_55 | -
Sulfate transport via ABC system (periplasm) | ATP [cytosol] + H2O [cytosol] + Sulfate [periplasm] → ADP [cytosol] + H+ [cytosol] + Phosphate [cytosol] + Sulfate [cytosol] | several | 3.6.3.25 | k141_29_202 or k141_48_121 | -
Thiosulfate transport via ABC system (periplasm) | ATP [cytosol] + H2O [cytosol] + Thiosulfate [periplasm] → ADP [cytosol] + H+ [cytosol] + Phosphate [cytosol] + Thiosulfate [cytosol] | several | 3.6.3.25 | k141_29_202 or k141_48_121 | -
Cadmium (Cd+2) ABC transporter (periplasm) | ATP [cytosol] + Cadmium [cytosol] + H2O [cytosol] → ADP [cytosol] + Cadmium [periplasm] + H+ [cytosol] + Phosphate [cytosol] | several | 3.6.3.3, 3.6.3.46 | k141_40_93 or k141_48_417 | -
Cadmium (+2) transport in via permease (no H+) | Cadmium [periplasm] → Cadmium [cytosol] | several | - | k141_2_57 | -
Cadmium (Cd+2) transport out via proton antiport (periplasm) | Cadmium [cytosol] + H+ [periplasm] → Cadmium [periplasm] + H+ [cytosol] | several | - | k141_40_34 | -
Chloride transport out via proton antiport (2:1) (periplasm) | 2 Chloride [cytosol] + H+ [periplasm] → 2 Chloride [periplasm] + H+ [cytosol] | several | - | k141_17_84 | -
Chloride ion transport in via diffusion (periplasm) | Chloride [periplasm] → Chloride [cytosol] | several | - | k141_17_84 | -
Cobalt (Co+2) ABC transporter (periplasm) | ATP [cytosol] + Co2+ [cytosol] + H2O [cytosol] → ADP [cytosol] + Co2+ [periplasm] + H+ [cytosol] + Phosphate [cytosol] | several | - | k141_17_15 or k141_40_93 or k141_48_417 | -
Cobalt transport in via permease (no H+) | Co2+ [periplasm] → Co2+ [cytosol] | several | - | k141_2_57 or k141_50_34 | -
Cobalt (Co+2) transport out via proton antiport (periplasm) | Co2+ [cytosol] + H+ [periplasm] → Co2+ [periplasm] + H+ [cytosol] | several | - | k141_40_34 | -
Cobalt II transport via ABC system periplasm I | ATP [cytosol] + Co2+ [periplasm] + H2O [cytosol] → ADP [cytosol] + Co2+ [cytosol] + H+ [cytosol] + Phosphate [cytosol] | several | - | k141_17_15 or k141_40_88 | -
Copper (Cu+2) ABC transporter (periplasm) | ATP [cytosol] + Copper [cytosol] + H2O [cytosol] → ADP [cytosol] + Copper [periplasm] + H+ [cytosol] + Phosphate [cytosol] | several | 3.6.3.4 | k141_40_93 or k141_48_417 | -
Copper transport in via permease (no H+) | Copper [periplasm] → Copper [cytosol] | several | - | k141_2_57 | -
Potassium ABC transporter (periplasm) | ATP [cytosol] + H2O [cytosol] + Potassium [periplasm] → ADP [cytosol] + H+ [cytosol] + Potassium [cytosol] + Phosphate [cytosol] | several | 3.6.3.10, 3.6.3.12 | (k141_48_417 and k141_48_418) or (k141_48_414 and k141_48_417 and k141_48_418) or (k141_48_416 and k141_48_417 and k141_48_418) | -
Potassium transport out via proton antiport (periplasm) | H+ [periplasm] + Potassium [cytosol] → H+ [cytosol] + Potassium [periplasm] | several | - | k141_35_14 or k141_48_151 | -
Potassium transport in via proton symport (periplasm) | H+ [periplasm] + Potassium [periplasm] → H+ [cytosol] + Potassium [cytosol] | several | - | k141_14_36 or k141_47_138 or (k141_14_36 and k141_47_138) | -
Manganese (Mn+2) transport out via proton antiport (periplasm) | H+ [periplasm] + Manganese [cytosol] → H+ [cytosol] + Manganese [periplasm] | several | - | k141_40_34 | -
Manganese transport in via permease (no H+) | Manganese [periplasm] → Manganese [cytosol] | several | - | k141_2_57 | -
Manganese Mn2 transport via ABC system periplasm | ATP [cytosol] + H2O [cytosol] + Manganese [periplasm] → ADP [cytosol] + H+ [cytosol] + Manganese [cytosol] + Phosphate [cytosol] | several | 3.6.3.35 | k141_29_79 or k141_47_203 or (k141_47_143 and k141_47_203) or (k141_47_143 and k141_48_260) | -
Nickle (Ni+2) ABC transporter (periplasm) | ATP [cytosol] + H2O [cytosol] + Nickel [cytosol] → ADP [cytosol] + H+ [cytosol] + Nickel [periplasm] + Phosphate [cytosol] | several | 3.6.3.24 | k141_40_93 or k141_48_417 | -
Nickel (+2) transport in via permease (no H+) | Nickel [periplasm] → Nickel [cytosol] | several | - | k141_50_34 | -
Nickle (Ni+2) transport out via proton antiport (periplasm) | H+ [periplasm] + Nickel [cytosol] → H+ [cytosol] + Nickel [periplasm] | several | - | k141_40_34 | -
Nickel transport via ABC system (uptake, periplasm) | ATP [cytosol] + H2O [cytosol] + Nickel [periplasm] → ADP [cytosol] + H+ [cytosol] + Nickel [cytosol] + Phosphate [cytosol] | several | 3.6.3.24 | k141_17_15 or k141_59_62 | -
Zinc (Zn+2) ABC transporter, efflux (periplasm) | ATP [cytosol] + H2O [cytosol] + Zinc [cytosol] → ADP [cytosol] + H+ [cytosol] + Phosphate [cytosol] + Zinc [periplasm] | several | 3.6.3.5 | k141_40_93 or k141_48_417 | -
Zinc transport in via permease (no H+) | Zinc [periplasm] → Zinc [cytosol] | several | - | k141_2_57 | -
Zinc (Zn+2) transport out via proton antiport (periplasm) | H+ [periplasm] + Zinc [cytosol] → H+ [cytosol] + Zinc [periplasm] | several | - | k141_40_34 | -
Zinc (Zn+2) transport via ABC system (periplasm) | ATP [cytosol] + H2O [cytosol] + Zinc [periplasm] → ADP [cytosol] + H+ [cytosol] + Phosphate [cytosol] + Zinc [cytosol] | several | 3.6.3.5 | k141_29_79 or k141_47_203 or (k141_47_143 and k141_47_203) | -